Actinobacillus pleuropneumoniae L20 (Tharos-ux/miscoto_tp): Unassigned
Organism: Actinobacillus pleuropneumoniae serovar 5b str. L20
3 reactions and 6 genes.

1. oxaloacetate decarboxylase, EC 1.1.1.38, 1.1.1.40, 4.1.1.3
   H+ + Oxaloacetate → CO2 + pyruvate  (cytosol)
   Genes: g.1403.peg.707 or g.1403.peg.936 or g.1403.peg.104

2. D-Glyceraldehyde:NAD+ oxidoreductase Glycerolipid metabolism EC:1.2.1.3
   H2O + NAD+ + D-Glyceraldehyde ⇌ 2 H+ + NADH + D-glycerate  (cytosol)
   Genes: g.1403.peg.1497

3. ATP:(R)-glycerate 3-phosphotransferase Glycine, serine and threonine metabolism EC:2.7.1.31
   ATP + D-glycerate → H+ + ADP + 3-Phospho-D-glycerate  (cytosol)
   Genes: g.1403.peg.410 or g.1403.peg.65